Metabolic pathways - Petrimonas sp. IBARAKI (part 3 of 6)
KEGG pathway pet01100
Organism: Petrimonas sp. IBARAKI (Prokaryotes > Bacteria > Bacteroidota > Petrimonas)
The steps and any description are KEGG's general ones. This genome's genes are matched to them by orthology.
Only part of this genome's gene assignments is listed here.

Riboflavin biosynthesis, plants and bacteria, GTP => riboflavin/FMN/FAD (module M00125, partly present)
3) 5-Amino-6-(5'-phosphoribosylamino)uracil <=> 5-Amino-6-(5'-phospho-D-ribitylamino)uracil. 5-Amino-6-(5'-phospho-D-ribitylamino)uracil + NADP+ <=> 5-Amino-6-(5'-phosphoribosylamino)uracil + NADPH + H+ (R03458, EC 1.1.1.193). Catalysed by diaminohydroxyphosphoribosylaminopyrimidine deaminase / 5-amino-6-(5-phosphoribosylamino)uracil reductase: PEIBARAKI_6845.
4) 5-Amino-6-(5'-phospho-D-ribitylamino)uracil <=> 5-Amino-6-(1-D-ribitylamino)uracil. Reaction R07280.
5) New starting compound: D-Ribulose 5-phosphate <=> L-3,4-Dihydroxybutan-2-one 4-phosphate. D-Ribulose 5-phosphate <=> L-3,4-Dihydroxybutan-2-one 4-phosphate + Formate (R07281, EC 4.1.99.12). Catalysed by 3,4-dihydroxy 2-butanone 4-phosphate synthase / GTP cyclohydrolase II: PEIBARAKI_5248.
6) 5-Amino-6-(1-D-ribitylamino)uracil + L-3,4-Dihydroxybutan-2-one 4-phosphate <=> 6,7-Dimethyl-8-(D-ribityl)lumazine. 5-Amino-6-(1-D-ribitylamino)uracil + L-3,4-Dihydroxybutan-2-one 4-phosphate <=> 6,7-Dimethyl-8-(D-ribityl)lumazine + 2 H2O + Orthophosphate (R04457, EC 2.5.1.78). Catalysed by 6,7-dimethyl-8-ribityllumazine synthase: PEIBARAKI_4762.
7) 6,7-Dimethyl-8-(D-ribityl)lumazine <=> Riboflavin. 2 6,7-Dimethyl-8-(D-ribityl)lumazine <=> Riboflavin + 5-Amino-6-(1-D-ribitylamino)uracil (R00066, EC 2.5.1.9). Catalysed by riboflavin synthase: PEIBARAKI_6451.
8) Riboflavin <=> FMN. ATP + Riboflavin <=> ADP + FMN (R00549, EC 2.7.1.26). Catalysed by riboflavin kinase / FMN adenylyltransferase: PEIBARAKI_6818.
9) FMN <=> FAD. ATP + FMN <=> Diphosphate + FAD (R00161, EC 2.7.7.2). Catalysed by riboflavin kinase / FMN adenylyltransferase: PEIBARAKI_6818.

Deoxyribonucleotide biosynthesis, ADP/GDP/CDP/UDP => dATP/dGTP/dCTP/dUTP (module M00053, partly present)
1) ADP <=> dADP. dADP + Thioredoxin disulfide + H2O <=> Thioredoxin + ADP (R02017, EC 1.17.4.1). Catalysed by ribonucleoside-diphosphate reductase alpha chain: PEIBARAKI_5724.
2) dADP <=> dATP. ATP + dADP <=> ADP + dATP (R01137, EC 2.7.4.6). Catalysed by nucleoside-diphosphate kinase: PEIBARAKI_4499.
3) New starting compound: GDP <=> dGDP. dGDP + Thioredoxin disulfide + H2O <=> GDP + Thioredoxin (R02019, EC 1.17.4.1). Catalysed by ribonucleoside-diphosphate reductase alpha chain: PEIBARAKI_5724.
4) dGDP <=> dGTP. ATP + dGDP <=> ADP + dGTP (R01857, EC 2.7.4.6). Catalysed by nucleoside-diphosphate kinase: PEIBARAKI_4499.
5) New starting compound: CDP <=> dCDP. dCDP + Thioredoxin disulfide + H2O <=> Thioredoxin + CDP (R02024, EC 1.17.4.1). Catalysed by ribonucleoside-diphosphate reductase alpha chain: PEIBARAKI_5724.
6) dCDP <=> dCTP. ATP + dCDP <=> ADP + dCTP (R02326, EC 2.7.4.6). Catalysed by nucleoside-diphosphate kinase: PEIBARAKI_4499.
7) New starting compound: UDP <=> dUDP. dUDP + Thioredoxin disulfide + H2O <=> Thioredoxin + UDP (R02018, EC 1.17.4.1). Catalysed by ribonucleoside-diphosphate reductase alpha chain: PEIBARAKI_5724.
8) dUDP <=> dUTP. ATP + dUDP <=> ADP + dUTP (R02331, EC 2.7.4.6). Catalysed by nucleoside-diphosphate kinase: PEIBARAKI_4499.

Heme biosynthesis, plants and bacteria, glutamate => heme (module M00121, partly present)
1) L-Glutamate <=> L-Glutamyl-tRNA(Glu). tRNA(Glu) + L-Glutamate + ATP <=> L-Glutamyl-tRNA(Glu) + Diphosphate + AMP (R05578, EC 6.1.1.17). Catalysed by glutamyl-tRNA synthetase: PEIBARAKI_6738.
2) L-Glutamyl-tRNA(Glu) <=> (S)-4-Amino-5-oxopentanoate. Reaction R04109.
3) (S)-4-Amino-5-oxopentanoate <=> 5-Aminolevulinate. 5-Aminolevulinate <=> (S)-4-Amino-5-oxopentanoate (R02272, EC 5.4.3.8). Catalysed by glutamate-1-semialdehyde 2,1-aminomutase: PEIBARAKI_6305.
4) 5-Aminolevulinate <=> Porphobilinogen. Reaction R00036.
5) Porphobilinogen <=> Hydroxymethylbilane. Reaction R00084.
6) Hydroxymethylbilane <=> Uroporphyrinogen III. Hydroxymethylbilane <=> Uroporphyrinogen III + H2O (R03165, EC 4.2.1.75). Catalysed by uroporphyrinogen-III synthase: PEIBARAKI_6482.
7) Uroporphyrinogen III <=> Coproporphyrinogen III. Uroporphyrinogen III <=> Coproporphyrinogen III + 4 CO2 (R03197, EC 4.1.1.37). Catalysed by uroporphyrinogen decarboxylase: PEIBARAKI_4700, PEIBARAKI_4702, PEIBARAKI_5936.
8) Coproporphyrinogen III <=> Protoporphyrinogen IX. Coproporphyrinogen III + 2 S-Adenosyl-L-methionine <=> Protoporphyrinogen IX + 2 CO2 + 2 L-Methionine + 2 5'-Deoxyadenosine (R06895, EC 1.3.98.3). Catalysed by oxygen-independent coproporphyrinogen III oxidase: PEIBARAKI_5058.
9) Protoporphyrinogen IX <=> Protoporphyrin. Protoporphyrinogen IX + 3 Oxygen <=> Protoporphyrin + 3 Hydrogen peroxide (R03222, EC 1.3.3.4). Catalysed by protoporphyrinogen/coproporphyrinogen III oxidase: PEIBARAKI_5057. Alternatively: Protoporphyrinogen IX + 3 Quinone <=> Protoporphyrin + 3 Hydroquinone (R09489, EC 1.3.5.3). Catalysed by menaquinone-dependent protoporphyrinogen oxidase: PEIBARAKI_4125.
10) Protoporphyrin <=> Heme. Protoporphyrin + Fe2+ <=> Heme + 2 H+ (R00310, EC 4.98.1.1). Catalysed by protoporphyrin/coproporphyrin ferrochelatase: PEIBARAKI_6200.

C5 isoprenoid biosynthesis, non-mevalonate pathway (module M00096, partly present)
1) D-Glyceraldehyde 3-phosphate + Pyruvate <=> 1-Deoxy-D-xylulose 5-phosphate. Pyruvate + D-Glyceraldehyde 3-phosphate <=> 1-Deoxy-D-xylulose 5-phosphate + CO2 (R05636, EC 2.2.1.7). Catalysed by 1-deoxy-D-xylulose-5-phosphate synthase: PEIBARAKI_5278.
2) 1-Deoxy-D-xylulose 5-phosphate <=> 2-C-Methyl-D-erythritol 4-phosphate. 2-C-Methyl-D-erythritol 4-phosphate + NADP+ <=> 1-Deoxy-D-xylulose 5-phosphate + NADPH + H+ (R05688, EC 1.1.1.267). Catalysed by 1-deoxy-D-xylulose-5-phosphate reductoisomerase: PEIBARAKI_5161.
3) 2-C-Methyl-D-erythritol 4-phosphate <=> 4-(Cytidine 5'-diphospho)-2-C-methyl-D-erythritol. 2-C-Methyl-D-erythritol 4-phosphate + CTP <=> 4-(Cytidine 5'-diphospho)-2-C-methyl-D-erythritol + Diphosphate (R05633, EC 2.7.7.60). Catalysed by 2-C-methyl-D-erythritol 4-phosphate cytidylyltransferase: PEIBARAKI_4115.
4) 4-(Cytidine 5'-diphospho)-2-C-methyl-D-erythritol <=> 2-Phospho-4-(cytidine 5'-diphospho)-2-C-methyl-D-erythritol. 4-(Cytidine 5'-diphospho)-2-C-methyl-D-erythritol + ATP <=> 2-Phospho-4-(cytidine 5'-diphospho)-2-C-methyl-D-erythritol + ADP (R05634, EC 2.7.1.148). Catalysed by 4-diphosphocytidyl-2-C-methyl-D-erythritol kinase: PEIBARAKI_6180.
5) 2-Phospho-4-(cytidine 5'-diphospho)-2-C-methyl-D-erythritol <=> 2-C-Methyl-D-erythritol 2,4-cyclodiphosphate. 2-Phospho-4-(cytidine 5'-diphospho)-2-C-methyl-D-erythritol <=> 2-C-Methyl-D-erythritol 2,4-cyclodiphosphate + CMP (R05637, EC 4.6.1.12). Catalysed by 2-C-methyl-D-erythritol 2,4-cyclodiphosphate synthase: PEIBARAKI_6859.
6) 2-C-Methyl-D-erythritol 2,4-cyclodiphosphate <=> 1-Hydroxy-2-methyl-2-butenyl 4-diphosphate. 2-C-Methyl-D-erythritol 2,4-cyclodiphosphate + 2 Reduced ferredoxin <=> 1-Hydroxy-2-methyl-2-butenyl 4-diphosphate + H2O + 2 Oxidized ferredoxin (R08689, EC 1.17.7.1). Catalysed by (E)-4-hydroxy-3-methylbut-2-enyl-diphosphate synthase: PEIBARAKI_6974. Alternatively: 1-Hydroxy-2-methyl-2-butenyl 4-diphosphate + H2O + Oxidized flavodoxin <=> 2-C-Methyl-D-erythritol 2,4-cyclodiphosphate + Reduced flavodoxin (R10859, EC 1.17.7.3). Catalysed by (E)-4-hydroxy-3-methylbut-2-enyl-diphosphate synthase: PEIBARAKI_6974.
7) 1-Hydroxy-2-methyl-2-butenyl 4-diphosphate <=> Isopentenyl diphosphate. 1-Hydroxy-2-methyl-2-butenyl 4-diphosphate + 2 Reduced ferredoxin + 2 H+ <=> Isopentenyl diphosphate + 2 Oxidized ferredoxin + H2O (R05884, EC 1.17.7.4). Catalysed by 4-hydroxy-3-methylbut-2-en-1-yl diphosphate reductase: PEIBARAKI_4877.
8) Isopentenyl diphosphate <=> Dimethylallyl diphosphate. Reaction R01123.

De novo pyrimidine biosynthesis, glutamine (+ PRPP) => UMP (module M00051, partly present)
1) L-Glutamine <=> Carbamoyl phosphate. 2 ATP + L-Glutamine + HCO3- + H2O <=> 2 ADP + Orthophosphate + L-Glutamate + Carbamoyl phosphate (R00575, EC 6.3.5.5). Catalysed by carbamoyl-phosphate synthase large subunit: PEIBARAKI_4826, PEIBARAKI_5609.
2) Carbamoyl phosphate <=> N-Carbamoyl-L-aspartate. Carbamoyl phosphate + L-Aspartate <=> Orthophosphate + N-Carbamoyl-L-aspartate (R01397, EC 2.1.3.2). Catalysed by aspartate carbamoyltransferase catalytic subunit: PEIBARAKI_5778.
3) N-Carbamoyl-L-aspartate <=> (S)-Dihydroorotate. (S)-Dihydroorotate + H2O <=> N-Carbamoyl-L-aspartate (R01993, EC 3.5.2.3). Catalysed by dihydroorotase: PEIBARAKI_5296.
4) (S)-Dihydroorotate <=> Orotate. (S)-Dihydroorotate + Fumarate <=> Orotate + Succinate (R01867, EC 1.3.98.1). Catalysed by dihydroorotate dehydrogenase (fumarate): PEIBARAKI_4230, PEIBARAKI_6575. Alternatively: (S)-Dihydroorotate + NAD+ <=> Orotate + H+ + NADH (R01869, EC 1.3.1.14). Catalysed by dihydroorotate dehydrogenase (NAD+) catalytic subunit: PEIBARAKI_5668.
5) Orotate + 5-Phospho-alpha-D-ribose 1-diphosphate <=> Orotidine 5'-phosphate. Orotidine 5'-phosphate + Diphosphate <=> Orotate + 5-Phospho-alpha-D-ribose 1-diphosphate (R01870, EC 2.4.2.10). Catalysed by orotate phosphoribosyltransferase: PEIBARAKI_6841.
6) Orotidine 5'-phosphate <=> UMP. Orotidine 5'-phosphate <=> UMP + CO2 (R00965, EC 4.1.1.23). Catalysed by orotidine-5'-phosphate decarboxylase: PEIBARAKI_5630.

KDO2-lipid A biosynthesis, Raetz pathway, LpxL-LpxM type (module M00060, partly present)
1) UDP-N-acetyl-alpha-D-glucosamine <=> UDP-3-O-(3-hydroxytetradecanoyl)-N-acetylglucosamine. (3R)-3-Hydroxytetradecanoyl-[acyl-carrier protein] + UDP-N-acetyl-alpha-D-glucosamine <=> Acyl-carrier protein + UDP-3-O-(3-hydroxytetradecanoyl)-N-acetylglucosamine (R04567, EC 2.3.1.129). Catalysed by UDP-N-acetylglucosamine acyltransferase: PEIBARAKI_4952.
2) UDP-3-O-(3-hydroxytetradecanoyl)-N-acetylglucosamine <=> UDP-3-O-(3-hydroxytetradecanoyl)-D-glucosamine. UDP-3-O-(3-hydroxytetradecanoyl)-N-acetylglucosamine + H2O <=> UDP-3-O-(3-hydroxytetradecanoyl)-D-glucosamine + Acetate (R04587, EC 3.5.1.108). Catalysed by UDP-3-O-[3-hydroxymyristoyl] N-acetylglucosamine deacetylase / 3-hydroxyacyl-[acyl-carrier-protein] dehydratase: PEIBARAKI_4953.
3) UDP-3-O-(3-hydroxytetradecanoyl)-D-glucosamine <=> UDP-2,3-bis(3-hydroxytetradecanoyl)glucosamine. UDP-3-O-(3-hydroxytetradecanoyl)-D-glucosamine + (3R)-3-Hydroxytetradecanoyl-[acyl-carrier protein] <=> UDP-2,3-bis(3-hydroxytetradecanoyl)glucosamine + Acyl-carrier protein (R04550, EC 2.3.1.191). Catalysed by UDP-3-O-[3-hydroxymyristoyl] glucosamine N-acyltransferase: PEIBARAKI_4954.
4) UDP-2,3-bis(3-hydroxytetradecanoyl)glucosamine <=> Lipid X. UDP-2,3-bis(3-hydroxytetradecanoyl)glucosamine + H2O <=> UMP + Lipid X (R04549, EC 3.6.1.54). Catalysed by UDP-2,3-diacylglucosamine hydrolase: PEIBARAKI_6924.
5) UDP-2,3-bis(3-hydroxytetradecanoyl)glucosamine + Lipid X <=> Lipid A disaccharide. UDP-2,3-bis(3-hydroxytetradecanoyl)glucosamine + Lipid X <=> UDP + Lipid A disaccharide (R04606, EC 2.4.1.182). Catalysed by lipid-A-disaccharide synthase: PEIBARAKI_6699.
6) Lipid A disaccharide <=> 2,3,2'3'-Tetrakis(3-hydroxytetradecanoyl)-D-glucosaminyl-1,6-beta-D-glucosamine 1,4'-bisphosphate. ATP + Lipid A disaccharide <=> ADP + 2,3,2'3'-Tetrakis(3-hydroxytetradecanoyl)-D-glucosaminyl-1,6-beta-D-glucosamine 1,4'-bisphosphate (R04657, EC 2.7.1.130). Catalysed by tetraacyldisaccharide 4'-kinase: PEIBARAKI_4857.
7) 2,3,2'3'-Tetrakis(3-hydroxytetradecanoyl)-D-glucosaminyl-1,6-beta-D-glucosamine 1,4'-bisphosphate <=> 3-Deoxy-D-manno-octulosonyl-lipid IV(A). Reaction R04658.
8) 3-Deoxy-D-manno-octulosonyl-lipid IV(A) <=> KDO2-lipid IVA. Reaction R05074.
9) KDO2-lipid IVA <=> Lauroyl-KDO2-lipid IV(A). Dodecanoyl-[acyl-carrier protein] + KDO2-lipid IVA <=> Lauroyl-KDO2-lipid IV(A) + Acyl-carrier protein (R05146, EC 2.3.1.241). Catalysed by Kdo2-lipid IVA lauroyltransferase/acyltransferase: PEIBARAKI_6057.
10) Lauroyl-KDO2-lipid IV(A) <=> KDO2-lipid A. Reaction R05075.

Menaquinone biosynthesis, chorismate (+ polyprenyl-PP) => menaquinol (module M00116, partly present)
1) Chorismate <=> Isochorismate (R01717, EC 5.4.4.2). Catalysed by isochorismate synthase: PEIBARAKI_6761.
2) Isochorismate <=> 2-Succinyl-5-enolpyruvyl-6-hydroxy-3-cyclohexene-1-carboxylate. Isochorismate + 2-Oxoglutarate <=> 2-Succinyl-5-enolpyruvyl-6-hydroxy-3-cyclohexene-1-carboxylate + CO2 (R08165, EC 2.2.1.9). Catalysed by 2-succinyl-5-enolpyruvyl-6-hydroxy-3-cyclohexene-1-carboxylate synthase: PEIBARAKI_6762.
3) 2-Succinyl-5-enolpyruvyl-6-hydroxy-3-cyclohexene-1-carboxylate <=> (1R,6R)-6-Hydroxy-2-succinylcyclohexa-2,4-diene-1-carboxylate. Reaction R08166.
4) (1R,6R)-6-Hydroxy-2-succinylcyclohexa-2,4-diene-1-carboxylate <=> 2-Succinylbenzoate. 2-Succinylbenzoate + H2O <=> (1R,6R)-6-Hydroxy-2-succinylcyclohexa-2,4-diene-1-carboxylate (R04031, EC 4.2.1.113). Catalysed by o-succinylbenzoate synthase: PEIBARAKI_6764.
5) 2-Succinylbenzoate <=> 2-Succinylbenzoyl-CoA. ATP + 2-Succinylbenzoate + CoA <=> AMP + Diphosphate + 2-Succinylbenzoyl-CoA (R04030, EC 6.2.1.26). Catalysed by o-succinylbenzoate---CoA ligase: PEIBARAKI_6765.
6) 2-Succinylbenzoyl-CoA <=> 1,4-Dihydroxy-2-naphthoyl-CoA. 2-Succinylbenzoyl-CoA <=> 1,4-Dihydroxy-2-naphthoyl-CoA + H2O (R07263, EC 4.1.3.36). Catalysed by naphthoate synthase: PEIBARAKI_6763.
7) 1,4-Dihydroxy-2-naphthoyl-CoA <=> 1,4-Dihydroxy-2-naphthoate. Reaction R07262.
8) 1,4-Dihydroxy-2-naphthoate + all-trans-Polyprenyl diphosphate <=> Demethylmenaquinol. all-trans-Polyprenyl diphosphate + 1,4-Dihydroxy-2-naphthoate <=> Demethylmenaquinol + Diphosphate + CO2 (R10757, EC 2.5.1.74). Catalysed by 1,4-dihydroxy-2-naphthoate polyprenyltransferase: PEIBARAKI_5237, PEIBARAKI_5515.
9) Demethylmenaquinol <=> Menaquinol. Demethylmenaquinol + S-Adenosyl-L-methionine <=> Menaquinol + S-Adenosyl-L-homocysteine (R09736, EC 2.1.1.163). Catalysed by demethylmenaquinone methyltransferase / 2-methoxy-6-polyprenyl-1,4-benzoquinol methylase: PEIBARAKI_6777.

Methionine biosynthesis, aspartate => homoserine => methionine (module M00017, partly present)
1) L-Aspartate <=> 4-Phospho-L-aspartate. Reaction R00480 (PEIBARAKI_4312, PEIBARAKI_4164), as in step 1 of module M00527.
2) 4-Phospho-L-aspartate <=> L-Aspartate 4-semialdehyde. Reaction R02291 (PEIBARAKI_4090), as in step 2 of module M00527.
3) L-Aspartate 4-semialdehyde <=> L-Homoserine. L-Homoserine + NAD+ <=> L-Aspartate 4-semialdehyde + NADH + H+ (R01773, EC 1.1.1.3). Catalysed by bifunctional aspartokinase / homoserine dehydrogenase 1: PEIBARAKI_4164. Alternatively: L-Homoserine + NADP+ <=> L-Aspartate 4-semialdehyde + NADPH + H+ (R01775, EC 1.1.1.3). Catalysed by bifunctional aspartokinase / homoserine dehydrogenase 1: PEIBARAKI_4164.
4) L-Homoserine <=> O-Succinyl-L-homoserine. Succinyl-CoA + L-Homoserine <=> CoA + O-Succinyl-L-homoserine (R01777, EC 2.3.1.46). Catalysed by homoserine O-succinyltransferase/O-acetyltransferase: PEIBARAKI_5781.
5) O-Succinyl-L-homoserine <=> L-Cystathionine. Reaction R03260.
6) From the product of step 3: L-Homoserine <=> O-Phospho-L-homoserine. Reaction R01771.
7) O-Phospho-L-homoserine <=> L-Cystathionine. Reaction R13363.
8) L-Cystathionine <=> L-Homocysteine. L-Cystathionine + H2O <=> L-Homocysteine + Ammonia + Pyruvate (R01286, EC 4.4.1.13). Catalysed by cysteine-S-conjugate beta-lyase: PEIBARAKI_6132.
9) L-Homocysteine <=> L-Methionine. 5-Methyltetrahydrofolate + L-Homocysteine <=> Tetrahydrofolate + L-Methionine (R00946, EC 2.1.1.13). Catalysed by 5-methyltetrahydrofolate--homocysteine methyltransferase: PEIBARAKI_5068.

Pimeloyl-ACP biosynthesis, BioC-BioH pathway, malonyl-ACP => pimeloyl-ACP (module M00572, partly present)
1) Malonyl-[acyl-carrier protein] <=> Malonyl-[acp] methyl ester. Reaction R09543.
2) Malonyl-[acp] methyl ester <=> 3-Ketoglutaryl-[acp] methyl ester. Malonyl-[acp] methyl ester + Malonyl-[acyl-carrier protein] <=> 3-Ketoglutaryl-[acp] methyl ester + CO2 + Acyl-carrier protein (R10115, EC 2.3.1.179). Catalysed by 3-oxoacyl-[acyl-carrier-protein] synthase II: PEIBARAKI_6702.
3) 3-Ketoglutaryl-[acp] methyl ester <=> 3-Hydroxyglutaryl-[acp] methyl ester. 3-Ketoglutaryl-[acp] methyl ester + NADPH + H+ <=> 3-Hydroxyglutaryl-[acp] methyl ester + NADP+ (R10116, EC 1.1.1.100). Catalysed by 3-oxoacyl-[acyl-carrier protein] reductase: PEIBARAKI_5716, PEIBARAKI_6204.
4) 3-Hydroxyglutaryl-[acp] methyl ester <=> Enoylglutaryl-[acp] methyl ester. Reaction R10117.
5) Enoylglutaryl-[acp] methyl ester <=> Glutaryl-[acp] methyl ester. Enoylglutaryl-[acp] methyl ester + NADPH + H+ <=> Glutaryl-[acp] methyl ester + NADP+ (R10118, EC 1.3.1.10). Catalysed by enoyl-[acyl-carrier protein] reductase I: PEIBARAKI_6978.
6) Glutaryl-[acp] methyl ester <=> 3-Ketopimeloyl-[acp] methyl ester. Glutaryl-[acp] methyl ester + Malonyl-[acyl-carrier protein] <=> 3-Ketopimeloyl-[acp] methyl ester + CO2 + Acyl-carrier protein (R10119, EC 2.3.1.179). Catalysed by 3-oxoacyl-[acyl-carrier-protein] synthase II: PEIBARAKI_6702.
7) 3-Ketopimeloyl-[acp] methyl ester <=> 3-Hydroxypimeloyl-[acp] methyl ester. 3-Ketopimeloyl-[acp] methyl ester + NADPH + H+ <=> 3-Hydroxypimeloyl-[acp] methyl ester + NADP+ (R10120, EC 1.1.1.100). Catalysed by 3-oxoacyl-[acyl-carrier protein] reductase: PEIBARAKI_5716, PEIBARAKI_6204.
8) 3-Hydroxypimeloyl-[acp] methyl ester <=> Enoylpimeloyl-[acp] methyl ester. Reaction R10121.
9) Enoylpimeloyl-[acp] methyl ester <=> Pimeloyl-[acyl-carrier protein] methyl ester. Enoylpimeloyl-[acp] methyl ester + NADPH + H+ <=> Pimeloyl-[acyl-carrier protein] methyl ester + NADP+ (R10122, EC 1.3.1.10). Catalysed by enoyl-[acyl-carrier protein] reductase I: PEIBARAKI_6978.
10) Pimeloyl-[acyl-carrier protein] methyl ester <=> Pimeloyl-[acyl-carrier protein]. Reaction R09725.

Arginine biosynthesis, glutamate => acetylcitrulline => arginine (module M00845, partly present)
1) L-Glutamate <=> N-Acetyl-L-glutamate. Reaction R00259.
2) N-Acetyl-L-glutamate <=> N-Acetyl-L-glutamate 5-phosphate. ATP + N-Acetyl-L-glutamate <=> ADP + N-Acetyl-L-glutamate 5-phosphate (R02649, EC 2.7.2.8). Catalysed by acetylglutamate kinase: PEIBARAKI_6623.
3) N-Acetyl-L-glutamate 5-phosphate <=> N-Acetyl-L-glutamate 5-semialdehyde. N-Acetyl-L-glutamate 5-semialdehyde + Orthophosphate + NADP+ <=> N-Acetyl-L-glutamate 5-phosphate + NADPH + H+ (R03443, EC 1.2.1.38). Catalysed by N-acetyl-gamma-glutamyl-phosphate reductase: PEIBARAKI_6620.
4) N-Acetyl-L-glutamate 5-semialdehyde <=> N-Acetylornithine. N-Acetylornithine + 2-Oxoglutarate <=> N-Acetyl-L-glutamate 5-semialdehyde + L-Glutamate (R02283, EC 2.6.1.11). Catalysed by acetylornithine/N-succinyldiaminopimelate aminotransferase: PEIBARAKI_6621.
5) N-Acetylornithine + Carbamoyl phosphate <=> N-Acetyl-L-citrulline. Reaction R07245.
6) N-Acetyl-L-citrulline <=> L-Citrulline. N-Acetyl-L-citrulline + H2O <=> Acetate + L-Citrulline (R09107, EC 3.5.1.16). Catalysed by acetylornithine deacetylase: PEIBARAKI_6624.
7) L-Citrulline + L-Aspartate <=> N-(L-Arginino)succinate. ATP + L-Citrulline + L-Aspartate <=> AMP + Diphosphate + N-(L-Arginino)succinate (R01954, EC 6.3.4.5). Catalysed by argininosuccinate synthase: PEIBARAKI_6619.
8) N-(L-Arginino)succinate <=> L-Arginine + Fumarate. N-(L-Arginino)succinate <=> Fumarate + L-Arginine (R01086, EC 4.3.2.1). Catalysed by argininosuccinate lyase: PEIBARAKI_6625.

Shikimate pathway, phosphoenolpyruvate + erythrose-4P => chorismate (module M00022, partly present)
1) Phosphoenolpyruvate + D-Erythrose 4-phosphate <=> 2-Dehydro-3-deoxy-D-arabino-heptonate 7-phosphate. Reaction R01826.
2) 2-Dehydro-3-deoxy-D-arabino-heptonate 7-phosphate <=> 3-Dehydroquinate. 2-Dehydro-3-deoxy-D-arabino-heptonate 7-phosphate <=> 3-Dehydroquinate + Orthophosphate (R03083, EC 4.2.3.4). Catalysed by 3-dehydroquinate synthase: PEIBARAKI_5745.
3) 3-Dehydroquinate <=> 3-Dehydroshikimate. 3-Dehydroquinate <=> 3-Dehydroshikimate + H2O (R03084, EC 4.2.1.10). Catalysed by 3-dehydroquinate dehydratase II: PEIBARAKI_4572.
4) 3-Dehydroshikimate <=> Shikimate. Reaction R02413.
5) Shikimate <=> Shikimate 3-phosphate. ATP + Shikimate <=> ADP + Shikimate 3-phosphate (R02412, EC 2.7.1.71). Catalysed by shikimate kinase: PEIBARAKI_4742.
6) Shikimate 3-phosphate <=> 5-O-(1-Carboxyvinyl)-3-phosphoshikimate. Phosphoenolpyruvate + Shikimate 3-phosphate <=> Orthophosphate + 5-O-(1-Carboxyvinyl)-3-phosphoshikimate (R03460, EC 2.5.1.19). Catalysed by 3-phosphoshikimate 1-carboxyvinyltransferase: PEIBARAKI_6914.
7) 5-O-(1-Carboxyvinyl)-3-phosphoshikimate <=> Chorismate. 5-O-(1-Carboxyvinyl)-3-phosphoshikimate <=> Chorismate + Orthophosphate (R01714, EC 4.2.3.5). Catalysed by chorismate synthase: PEIBARAKI_6135.

Pyrimidine deoxyribonucleotide biosynthesis, UDP => dTTP (module M00938, partly present)
1) UDP <=> dUDP. Reaction R02018 (PEIBARAKI_5724), as in step 7 of module M00053.
2) dUDP <=> dUTP. Reaction R02331 (PEIBARAKI_4499), as in step 8 of module M00053.
3) dUTP <=> dUMP. dUTP + H2O <=> dUMP + Diphosphate (R02100, EC 3.6.1.23). Catalysed by dUTP diphosphatase: PEIBARAKI_6752.
4) dUMP <=> dTMP. dUMP + 5,10-Methylenetetrahydrofolate <=> Dihydrofolate + dTMP (R02101, EC 2.1.1.45). Catalysed by thymidylate synthase: PEIBARAKI_5805.
5) dTMP <=> dTDP. Reaction R02094.
6) dTDP <=> dTTP. ATP + dTDP <=> ADP + dTTP (R02093, EC 2.7.4.6). Catalysed by nucleoside-diphosphate kinase: PEIBARAKI_4499.

Heme biosynthesis, bacteria, glutamyl-tRNA => coproporphyrin III => heme (module M00926, partly present)
1) L-Glutamyl-tRNA(Glu) <=> (S)-4-Amino-5-oxopentanoate. Reaction R04109.
2) (S)-4-Amino-5-oxopentanoate <=> 5-Aminolevulinate. Reaction R02272 (PEIBARAKI_6305), as in step 3 of module M00121.
3) 5-Aminolevulinate <=> Porphobilinogen. Reaction R00036.
4) Porphobilinogen <=> Hydroxymethylbilane. Reaction R00084.
5) Hydroxymethylbilane <=> Uroporphyrinogen III. Reaction R03165 (PEIBARAKI_6482), as in step 6 of module M00121.
6) Uroporphyrinogen III <=> Coproporphyrinogen III. Reaction R03197 (PEIBARAKI_4700, PEIBARAKI_4702, PEIBARAKI_5936), as in step 7 of module M00121.
7) Coproporphyrinogen III <=> Coproporphyrin III. Coproporphyrinogen III + 3 Oxygen <=> Coproporphyrin III + 3 Hydrogen peroxide (R04178, EC 1.3.3.15). Catalysed by protoporphyrinogen/coproporphyrinogen III oxidase: PEIBARAKI_5057.
8) Coproporphyrin III <=> Fe-coproporphyrin III. Fe-coproporphyrin III + 2 H+ <=> Coproporphyrin III + Fe2+ (R11329, EC 4.99.1.9). Catalysed by protoporphyrin/coproporphyrin ferrochelatase: PEIBARAKI_6200.
9) Fe-coproporphyrin III <=> Heme. Reaction R11522.

Methylcitrate cycle (module M00982, partly present)
1) Oxaloacetate + Propanoyl-CoA <=> 2-Methylcitrate. 2-Methylcitrate + CoA <=> Propanoyl-CoA + Oxaloacetate + H2O (R00931, EC 2.3.3.5). Catalysed by 2-methylcitrate synthase: PEIBARAKI_4948.
2) 2-Methylcitrate <=> 2-Methyl-trans-aconitate. Reaction R11263.
3) 2-Methyl-trans-aconitate <=> (Z)-But-2-ene-1,2,3-tricarboxylate. Reaction R11264.
4) (Z)-But-2-ene-1,2,3-tricarboxylate <=> (2S,3R)-3-Hydroxybutane-1,2,3-tricarboxylate. (2S,3R)-3-Hydroxybutane-1,2,3-tricarboxylate <=> (Z)-But-2-ene-1,2,3-tricarboxylate + H2O (R04425, EC 4.2.1.99). Catalysed by aconitate hydratase A / 2-methylisocitrate dehydratase: PEIBARAKI_4946, PEIBARAKI_5512.
5) (2S,3R)-3-Hydroxybutane-1,2,3-tricarboxylate <=> Succinate. Reaction R00409.
6) Succinate <=> Fumarate. Reaction R02164 (PEIBARAKI_4334, PEIBARAKI_4333, PEIBARAKI_4335), as in step 8 of module M00009.
7) Fumarate <=> (S)-Malate. Reaction R01082 (PEIBARAKI_6716, PEIBARAKI_4292, PEIBARAKI_4293, PEIBARAKI_6825), as in step 9 of module M00009.
8) (S)-Malate <=> Oxaloacetate. Reaction R00342 (PEIBARAKI_4520), as in step 10 of module M00009.

Pantothenate biosynthesis, valine/L-aspartate => pantothenate (module M00119, partly present)
1) L-Valine <=> 3-Methyl-2-oxobutanoic acid. Reaction R01214 (PEIBARAKI_6987), as in step 5 of module M00019.
2) 3-Methyl-2-oxobutanoic acid <=> 2-Dehydropantoate. 5,10-Methylenetetrahydrofolate + 3-Methyl-2-oxobutanoic acid + H2O <=> Tetrahydrofolate + 2-Dehydropantoate (R01226, EC 2.1.2.11). Catalysed by 3-methyl-2-oxobutanoate hydroxymethyltransferase: PEIBARAKI_6718.
3) 2-Dehydropantoate <=> (R)-Pantoate. Reaction R02472.
4) New starting compound: L-Aspartate <=> beta-Alanine. L-Aspartate <=> beta-Alanine + CO2 (R00489, EC 4.1.1.11). Catalysed by aspartate 1-decarboxylase: PEIBARAKI_6720.
5) (R)-Pantoate + beta-Alanine <=> Pantothenate. ATP + (R)-Pantoate + beta-Alanine <=> AMP + Diphosphate + Pantothenate (R02473, EC 6.3.2.1). Catalysed by pantoate--beta-alanine ligase: PEIBARAKI_6719.

Pyridoxal phosphate biosynthesis, erythrose-4P => pyridoxal-P (module M00124, partly present)
1) D-Erythrose 4-phosphate <=> 4-Phospho-D-erythronate. Reaction R01825.
2) 4-Phospho-D-erythronate <=> 2-Oxo-3-hydroxy-4-phosphobutanoate. 4-Phospho-D-erythronate + NAD+ <=> 2-Oxo-3-hydroxy-4-phosphobutanoate + NADH + H+ (R04210, EC 1.1.1.290). Catalysed by erythronate-4-phosphate dehydrogenase: PEIBARAKI_5426.
3) 2-Oxo-3-hydroxy-4-phosphobutanoate <=> O-Phospho-4-hydroxy-L-threonine. O-Phospho-4-hydroxy-L-threonine + 2-Oxoglutarate <=> 2-Oxo-3-hydroxy-4-phosphobutanoate + L-Glutamate (R05085, EC 2.6.1.52). Catalysed by phosphoserine aminotransferase: PEIBARAKI_6496.
4) O-Phospho-4-hydroxy-L-threonine <=> 2-Amino-3-oxo-4-phosphonooxybutyrate. Reaction R05681.
5) 2-Amino-3-oxo-4-phosphonooxybutyrate <=> 3-Amino-2-oxopropyl phosphate. Reaction R07406.
6) 3-Amino-2-oxopropyl phosphate <=> Pyridoxine phosphate. 3-Amino-2-oxopropyl phosphate + 1-Deoxy-D-xylulose 5-phosphate <=> Pyridoxine phosphate + Orthophosphate + 2 H2O (R05838, EC 2.6.99.2). Catalysed by pyridoxine 5-phosphate synthase: PEIBARAKI_4867.
7) Pyridoxine phosphate <=> Pyridoxal phosphate. Pyridoxine phosphate + Oxygen <=> Hydrogen peroxide + Pyridoxal phosphate (R00278, EC 1.4.3.5). Catalysed by pyridoxamine 5'-phosphate oxidase: PEIBARAKI_4852.

Adenine ribonucleotide degradation, AMP => Urate (module M00958, partly present)
1) AMP <=> IMP. Reaction R00181.
2) IMP <=> Inosine. IMP + H2O <=> Inosine + Orthophosphate (R01126, EC 3.1.3.5). Catalysed by 5'-nucleotidase: PEIBARAKI_5743; 5'/3'-nucleotidase: PEIBARAKI_6698.
3) From the substrate of step 1: AMP <=> Adenosine. AMP + H2O <=> Adenosine + Orthophosphate (R00183, EC 3.1.3.5). Catalysed by 5'-nucleotidase: PEIBARAKI_5743; 5'/3'-nucleotidase: PEIBARAKI_6698.
4) Adenosine <=> Inosine. Adenosine + H2O <=> Inosine + Ammonia (R01560, EC 3.5.4.4). Catalysed by purine-nucleoside/S-methyl-5'-thioadenosine phosphorylase / adenosine deaminase: PEIBARAKI_6855.
5) Inosine <=> Hypoxanthine. Inosine + Orthophosphate <=> Hypoxanthine + alpha-D-Ribose 1-phosphate (R01863, EC 2.4.2.1). Catalysed by purine-nucleoside phosphorylase: PEIBARAKI_4856; purine-nucleoside/S-methyl-5'-thioadenosine phosphorylase / adenosine deaminase: PEIBARAKI_6855.
6) Hypoxanthine <=> Xanthine. Reaction R01768 or R01769.
7) Xanthine <=> Urate. Reaction R02103 or R02107.

Phenylalanine biosynthesis, chorismate => phenylpyruvate => phenylalanine (module M00024, partly present)
1) Chorismate <=> Prephenate (R01715, EC 5.4.99.5). Catalysed by chorismate mutase: PEIBARAKI_4242.
2) Prephenate <=> Phenylpyruvate. Prephenate <=> Phenylpyruvate + H2O + CO2 (R01373, EC 4.2.1.51). Catalysed by prephenate dehydratase: PEIBARAKI_4240.
3) Phenylpyruvate <=> L-Phenylalanine. L-Phenylalanine + 2-Oxoglutarate <=> Phenylpyruvate + L-Glutamate (R00694, EC 2.6.1.1, 2.6.1.9). Catalysed by aspartate aminotransferase: PEIBARAKI_4337, PEIBARAKI_5148; histidinol-phosphate aminotransferase: PEIBARAKI_5562.

Tyrosine biosynthesis, chorismate => HPP => tyrosine (module M00025, partly present)
1) Chorismate <=> Prephenate. Reaction R01715 (PEIBARAKI_4242), as in step 1 of module M00024.
2) Prephenate <=> 3-(4-Hydroxyphenyl)pyruvate. Prephenate + NAD+ <=> 3-(4-Hydroxyphenyl)pyruvate + CO2 + NADH + H+ (R01728, EC 1.3.1.12). Catalysed by prephenate dehydrogenase: PEIBARAKI_4243.
3) 3-(4-Hydroxyphenyl)pyruvate <=> L-Tyrosine. L-Tyrosine + 2-Oxoglutarate <=> 3-(4-Hydroxyphenyl)pyruvate + L-Glutamate (R00734, EC 2.6.1.1, 2.6.1.9). Catalysed by aspartate aminotransferase: PEIBARAKI_4337, PEIBARAKI_5148; histidinol-phosphate aminotransferase: PEIBARAKI_5562.

C10-C20 isoprenoid biosynthesis, bacteria (module M00364, partly present)
1) Dimethylallyl diphosphate + Isopentenyl diphosphate <=> Geranyl diphosphate. Dimethylallyl diphosphate + Isopentenyl diphosphate <=> Diphosphate + Geranyl diphosphate (R01658, EC 2.5.1.1). Catalysed by geranylgeranyl diphosphate synthase, type II: PEIBARAKI_4414.
2) Geranyl diphosphate + Isopentenyl diphosphate <=> trans,trans-Farnesyl diphosphate. Geranyl diphosphate + Isopentenyl diphosphate <=> Diphosphate + trans,trans-Farnesyl diphosphate (R02003, EC 2.5.1.10). Catalysed by geranylgeranyl diphosphate synthase, type II: PEIBARAKI_4414.
3) trans,trans-Farnesyl diphosphate + Isopentenyl diphosphate <=> Geranylgeranyl diphosphate. trans,trans-Farnesyl diphosphate + Isopentenyl diphosphate <=> Diphosphate + Geranylgeranyl diphosphate (R02061, EC 2.5.1.29). Catalysed by geranylgeranyl diphosphate synthase, type II: PEIBARAKI_4414.

Methionine degradation (module M00035, partly present)
1) L-Methionine <=> S-Adenosyl-L-methionine. Orthophosphate + Diphosphate + S-Adenosyl-L-methionine <=> ATP + L-Methionine + H2O (R00177, EC 2.5.1.6). Catalysed by S-adenosylmethionine synthetase: PEIBARAKI_6485.
2) S-Adenosyl-L-methionine <=> S-Adenosyl-L-homocysteine. S-Adenosyl-L-methionine + DNA cytosine <=> S-Adenosyl-L-homocysteine + 5-Methylcytosine in DNA (R04858, EC 2.1.1.37). Catalysed by DNA (cytosine-5)-methyltransferase 1: PEIBARAKI_6641.
3) S-Adenosyl-L-homocysteine <=> L-Homocysteine. S-Adenosyl-L-homocysteine + H2O <=> Adenosine + L-Homocysteine (R00192, EC 3.13.2.1). Catalysed by adenosylhomocysteinase: PEIBARAKI_5842.
4) L-Serine + L-Homocysteine <=> L-Cystathionine. Reaction R01290.

Coenzyme A biosynthesis, pantothenate => CoA (module M00120, partly present)
1) Pantothenate <=> D-4'-Phosphopantothenate. ATP + Pantothenate <=> ADP + D-4'-Phosphopantothenate (R03018, EC 2.7.1.33). Catalysed by type I pantothenate kinase: PEIBARAKI_4420.
